One subsystem of EMBL GEMs Thiobacillus denitrificans ATCC 25259, a genome-scale metabolic model of Thiobacillus denitrificans ATCC 25259: 3 reactions and 1 gene.
The model file names no subsystems; reactions are grouped by the subsystem or pathway that their identifiers have in BiGG, VMH, KEGG or MetaCyc, so a group may be only a fragment of its pathway.

1. Dihydroneopterin aldolase
   Dihydroneopterin => Glycolaldehyde + 2 Amino 4 hydroxy 6 hydroxymethyl 7 8 dihydropteridine  (cytosol)

2. Dihydropteroate synthase
   4-Aminobenzoate + 2 Amino 4 hydroxy 6 hydroxymethyl 7 8 dihydropteridine => Dihydropteroate + H2O  (cytosol)
   Genes: WP_011311646.1

3. PABB, EC 2.6.1.85
   Chorismate + Ammonium => 4-amino-4-deoxychorismate + H2O  (cytosol)

Subsystem: Folate biosynthesis